# Cardiolipin Biosynthesis CL(14:0/i-18:0/i-18:0/i-24:0) (SMP0204074)

Organism: Homo sapiens
Category: Metabolite Pathway / Metabolic

## Description
Cardiolipin (CL) is an important component of the inner mitochondrial membrane where it constitutes about 20% of the total lipid composition. It is essential for the optimal function of numerous enzymes that are involved in mitochondrial energy metabolism (Wikipedia). Cardiolipin biosynthesis occurs mainly in the mitochondria, but there also exists an alternative synthesis route for CDP-diacylglycerol that takes place in the endoplasmic reticulum. This second route may supplement this pathway. All membrane-localized enzymes are coloured dark green in the image. First, dihydroxyacetone phosphate (or glycerone phosphate) from glycolysis is used by the cytosolic enzyme glycerol-3-phosphate dehydrogenase [NAD(+)] to synthesize sn-glycerol 3-phosphate. Second, the mitochondrial outer membrane enzyme glycerol-3-phosphate acyltransferase esterifies an acyl-group to the sn-1 position of sn-glycerol 3-phosphate to form 1-acyl-sn-glycerol 3-phosphate (lysophosphatidic acid or LPA). Third, the enzyme 1-acyl-sn-glycerol-3-phosphate acyltransferase converts LPA into phosphatidic acid (PA or 1,2-diacyl-sn-glycerol 3-phosphate) by esterifying an acyl-group to the sn-2 position of the glycerol backbone. PA is then transferred to the inner mitochondrial membrane to continue cardiolipin synthesis. Fourth, magnesium-dependent phosphatidate cytidylyltransferase catalyzes the conversion of PA into CDP-diacylglycerol. Fifth, CDP-diacylglycerol--glycerol-3-phosphate 3-phosphatidyltransferase synthesizes phosphatidylglycerophosphate (PGP). Sixth, phosphatidylglycerophosphatase and protein-tyrosine phosphatase dephosphorylates PGP to form phosphatidylglycerol (PG). Last, cardiolipin synthase catalyzes the synthesis of cardiolipin by transferring a phosphatidyl group from a second CDP-diacylglycerol to PG. It requires a divalent metal cation cofactor.

## Reactions among these elements
1. Dihydroxyacetone phosphate + NADH => Glycerol 3-phosphate + NAD; catalysed by Glycerol-3-phosphate dehydrogenase [NAD(+)], cytoplasmic (GPD1)
2. Tetradecanoyl-CoA  + Glycerol 3-phosphate => Coenzyme A + LysoPA(14:0/0:0); catalysed by Glycerol-3-phosphate acyltransferase (GPAM), glycerol-3-phosphate acyltransferase

## Proteins
Glycerol-3-phosphate dehydrogenase [NAD(+)], cytoplasmic (GPD1, P21695); 1-Acyl-sn-glycerol-3-phosphate acyltransferase epsilon (AGPAT5, Q9NUQ2); Phosphatidate cytidylyltransferase 2 (CDS2, O95674); CDP-diacylglycerol--glycerol-3-phosphate 3-phosphatidyltransferase, mitochondrial (PGS1, Q32NB8); Phosphatidylglycerophosphatase and protein-tyrosine phosphatase 1 (PTPMT1, Q8WUK0); Cardiolipin synthase (CRLS1, Q9UJA2); Glycerol-3-phosphate acyltransferase

## Genes in the diagram
GPAM

## Metabolites
CDP-DG(i-18:0/i-24:0); Coenzyme A; Cytidine monophosphate; Cytidine triphosphate; Dihydroxyacetone phosphate; Glycerol 3-phosphate; Hydrogen Ion; Isooctadecanoyl-CoA; LysoPA(14:0/0:0); NAD; NADH; PG(16:0/16:0); Phosphate; Pyrophosphate; Tetradecanoyl-CoA ; Water

## References
PMID 16678169, PMID 21173190, PMID 22409430, PMID 18238778, PMID 16460752, PMID 24549054, PMID 7772607, PMID 14702039, PMID 17974005